L-lysine fermentation to acetate and butanoate in an organism or community that the file does not name
Subsystem of R_intestinalis_L182 (cumbof/muODE), a genome-scale metabolic model of an organism or community that the file does not name. It holds 24 reactions and 5 genes.

- ATP + Acetate <=> ADP + Acetylphosphate in the cytosol. ATP:acetate phosphotransferase (EC 2.7.2.1), encoded by LR027880_1_3042.
- Phosphate + Acetyl-CoA <=> CoA + Acetylphosphate in the cytosol. acetyl-CoA:phosphate acetyltransferase (EC 2.3.1.8), encoded by LR027880_1_141.
- CoA + 3-Oxoadipyl-CoA => Acetyl-CoA + Succinyl-CoA in the cytosol. Succinyl-CoA:acetyl-CoA C-acyltransferase (EC 2.3.1.16, 2.3.1.9), encoded by LR027880_1_613.
- 2 Acetyl-CoA <=> CoA + Acetoacetyl-CoA in the cytosol. Acetyl-CoA:acetyl-CoA C-acetyltransferase (EC 2.3.1.16, 2.3.1.9), encoded by LR027880_1_613.
- Acetyl-CoA + Propionyl-CoA <=> CoA + 2-Methylacetoacetyl-CoA in the cytosol. acetyl-CoA:propanoyl-CoA 2-C-acetyltransferase (EC 2.3.1.16, 2.3.1.9), encoded by LR027880_1_613.
- Acetyl-CoA + Butyryl-CoA <=> CoA + 3-Oxohexanoyl-CoA in the cytosol. butanoyl-CoA:acetyl-CoA C-butanoyltransferase (EC 2.3.1.16, 2.3.1.9), encoded by LR027880_1_613.
- Acetyl-CoA + Octanoyl-CoA <=> CoA + 3-Oxodecanoyl-CoA in the cytosol. Octanoyl-CoA:acetyl-CoA C-acyltransferase (EC 2.3.1.16, 2.3.1.9), encoded by LR027880_1_613.
- Acetyl-CoA + Myristoyl-CoA <=> CoA + 3-Oxopalmitoyl-CoA in the cytosol. myristoyl-CoA:acetylCoA C-myristoyltransferase (EC 2.3.1.16, 2.3.1.9), encoded by LR027880_1_613.
- Acetyl-CoA + Decanoyl-CoA <=> CoA + 3-Oxododecanoyl-CoA in the cytosol. Decanoyl-CoA:acetyl-CoA C-acyltransferase (EC 2.3.1.16, 2.3.1.9), encoded by LR027880_1_613.
- Acetyl-CoA + Hexanoyl-CoA <=> CoA + 3-Oxooctanoyl-CoA in the cytosol. Hexanoyl-CoA:acetyl-CoA C-acyltransferase (EC 2.3.1.16, 2.3.1.9), encoded by LR027880_1_613.
- CoA + Benzoyl acetyl-CoA <=> H+ + Acetyl-CoA + Benzoyl-CoA in the cytosol. rxn03796 (EC 2.3.1.16, 2.3.1.9), encoded by LR027880_1_613.
- Acetyl-CoA + Acyl-CoA <=> CoA + 3-Oxoacyl-CoA in the cytosol. Acyl-CoA:acetyl-CoA C-acyltransferase (EC 2.3.1.16, 2.3.1.9), encoded by LR027880_1_613.
- Acetyl-CoA + Lauroyl-CoA <=> CoA + 3-Oxotetradecanoyl-CoA in the cytosol. Lauroyl-CoA:acetyl-CoA C-acyltransferase (EC 2.3.1.16, 2.3.1.9), encoded by LR027880_1_613.
- Acetyl-CoA + OPC6-CoA <=> CoA + 3-Oxo-OPC8-CoA in the cytosol. rxn07681 (EC 2.3.1.16, 2.3.1.9), encoded by LR027880_1_613.
- Acetyl-CoA + OPC4-CoA <=> CoA + 3-Oxo-OPC6-CoA in the cytosol. rxn07685 (EC 2.3.1.16, 2.3.1.9), encoded by LR027880_1_613.
- Acetyl-CoA + (+)-7-Isojasmonic acid CoA <=> CoA + 3-Oxo-OPC4-CoA in the cytosol. rxn07689 (EC 2.3.1.16, 2.3.1.9), encoded by LR027880_1_613.
- Acetyl-CoA + (4Z,7Z,10Z,13Z,16Z,19Z)-Docosahexaenoyl-CoA <=> CoA + (6Z,9Z,12Z,15Z,18Z,21Z)-3-Oxotetracosahexa-6,9,12,15,18,21-enoyl-CoA in the cytosol. rxn07727 (EC 2.3.1.16, 2.3.1.9), encoded by LR027880_1_613.
- Acetyl-CoA + (4Z,7Z,10Z,13Z,16Z)-Docosapentaenoyl-CoA <=> CoA + (6Z,9Z,12Z,15Z,18Z)-3-Oxotetracosapenta-6,9,12,15,18-enoyl-CoA in the cytosol. rxn07743 (EC 2.3.1.16, 2.3.1.9), encoded by LR027880_1_613.
- CoA + 7-Methyl-3-oxo-6-octenoyl-CoA <=> Acetyl-CoA + 5-Methylhex-4-enoyl-CoA in the cytosol. 7-methyl-3-oxo-6-octenoyl-CoA:acetyl-CoA C-acyltransferase (EC 2.3.1.16, 2.3.1.9), encoded by LR027880_1_613.
- CoA + 5-Methyl-3-oxo-4-hexenoyl-CoA <=> H+ + Acetyl-CoA + Dimethylacryloyl-CoA in the cytosol. 3-methylcrotonyl-CoA:acetyl-CoA C-acyltransferase (EC 2.3.1.16, 2.3.1.9), encoded by LR027880_1_613.
- ATP + Propionate <=> ADP + Propionyl phosphate in the cytosol. ATP:propanoate phosphotransferase (EC 2.7.2.15, 2.7.2.1), encoded by LR027880_1_3042.
- CoA + 3alpha,7alpha-Dihydroxy-5beta-24-oxocholestanoyl-CoA => Propionyl-CoA + Chenodeoxyglycocholoyl-CoA in the cytosol. acetyl-CoA C-acyltransferase, putative / 3-ketoacyl-CoA thiolase, putative (EC 2.3.1.16, 2.3.1.9), encoded by LR027880_1_613.
- CoA + 3-Oxostearoyl-CoA => H+ + Acetyl-CoA + Palmitoyl-CoA in the cytosol. 3-ketoacyl-CoA thiolase (EC 2.3.1.16, 2.3.1.9), encoded by LR027880_1_613.
- 2 NADH + Crotonyl-CoA + 2 Oxidizedferredoxin => 2 NAD + Butyryl-CoA + 2 Reducedferredoxin in the cytosol. Butyryl-CoA dehydrogenase (Etf complex) (EC 1.3.1.109), encoded by LR027880_1_616 or LR027880_1_617.

Genes: LR027880_1_141, LR027880_1_613, LR027880_1_3042, LR027880_1_616, LR027880_1_617